Glutathione metabolism in Salmonella choleraesuis (strain SC-B67)
Subsystem of Path2Models BMID000000140449, a genome-scale metabolic model of Salmonella choleraesuis (strain SC-B67). It holds 22 reactions and 30 genes.
The model assigns no subsystems; reactions are grouped by the KEGG pathway of their KEGG reaction, so a group may be only a fragment of its pathway. Arrows are two-way because the pipeline did not curate directions.

1. D-glucose-6-phosphate:NADP+ 1-oxidoreductase, EC 1.1.1.49
   H(+) + 6-O-phosphono-D-glucono-1,5-lactone + NADPH <=> NADP(+) + beta-D-glucose 6-phosphate(2-)  (intracellular)
   Genes: SC1891 or MetaCyc_GH9O_1280_MONOMER

2. 6-phospho-D-gluconate:NADP+ 2-oxidoreductase (decarboxylating), EC 1.1.1.-, 1.1.1.44
   CO(2) + D-ribulose 5-phosphate(2-) + NADPH <=> 6-phosphonatooxy-D-gluconate + NADP(+)  (intracellular)
   Genes: SC2091 or MetaCyc_GH9O_949_MONOMER

3. Isocitrate:NADP+ oxidoreductase (decarboxylating), EC 1.1.1.42
   CO(2) + 2-oxoglutarate + NADPH <=> NADP(+) + isocitrate(3-)  (intracellular)
   Genes: SC1189

4. glutathione:NADP+ oxidoreductase, EC 1.6.4.2, 1.8.1.7
   H(+) + glutathione disulfide(2-) + NADPH <=> NADP(+) + 2 glutathione  (intracellular)
   Genes: SC3526 or MetaCyc_GH9O_4455_MONOMER

5. glutathione:hydrogen-peroxide oxidoreductase, EC 1.11.1.9
   hydrogen peroxide + 2 glutathione <=> glutathione disulfide(2-) + 2 H2O  (intracellular)
   Genes: SC1360 or MetaCyc_GH9O_1993_MONOMER

6. glutathione:lipid-hydroperoxide oxidoreductase, EC 1.11.1.12
   lipid + glutathione disulfide(2-) + 2 H2O <=> alkyl hydroperoxide + 2 glutathione  (intracellular)
   Genes: MetaCyc_GH9O_1993_MONOMER

7. gamma-L-glutamyl-L-cysteine:glycine ligase (ADP-forming), EC 6.3.2.3
   H(+) + glutathione + ADP + phosphate <=> glycine + ATP + L-gamma-glutamyl-L-cysteinate(1-)  (intracellular)
   Genes: SC3035 or MetaCyc_GH9O_3850_MONOMER

8. L-glutamate:L-cysteine gamma-ligase (ADP-forming), EC 6.3.2.2
   H(+) + L-gamma-glutamyl-L-cysteinate(1-) + ADP + phosphate <=> ATP + L-cysteine zwitterion + L-glutamate  (intracellular)
   Genes: SC2753 or MetaCyc_GH9O_3495_MONOMER

9. L-cysteinylglycine dipeptidase, EC 3.4.11.1, 3.4.11.2, 3.4.11.23, 3.4.13.-, 3.4.13.18, 3.4.13.3
   H2O + L-cysteinylglycine <=> glycine + L-cysteine zwitterion  (intracellular)
   Genes: SC1010 or SC4333 or SC2531 or SC0317 or MetaCyc_GH9O_3279_MONOMER

10. R04951, EC 3.4.11.1, 3.4.11.2, 3.4.11.23, 3.4.13.-
   H2O + R-S-Cysteinylglycine <=> S-alkyl-L-cysteine + glycine  (intracellular)
   Genes: SC1010 or SC4333 or SC2531 or SC0317

11. (5-Glutamyl)-peptide:amino-acid 5-glutamyltransferase, EC 2.3.2.2
   H2O + R-S-Glutathione <=> H(+) + R-S-Cysteinylglycine + L-glutamate  (intracellular)
   Genes: SC3480

12. glutathione gamma-glutamylaminopeptidase, EC 2.3.2.2, 3.4.11.4, 3.4.19.13
   H2O + glutathione <=> L-cysteinylglycine + L-glutamate  (intracellular)
   Genes: SC3480

13. glutathione:L-amino-acid 5-glutamyltransferase, EC 2.3.2.2
   H(+) + an L-amino acid + glutathione <=> 5-L-glutamyl amino acid + L-cysteinylglycine  (intracellular)
   Genes: SC3480 or MetaCyc_GH9O_4401_MONOMER

14. (5-L-Glutamyl)-L-amino-acid 5-glutamyltransferase (cyclizing), EC 2.3.2.4
   H(+) + an L-amino acid + 5-oxo-L-prolinate <=> 5-L-glutamyl amino acid  (intracellular)

15. 5-oxo-L-proline amidohydrolase (ATP-hydrolysing), EC 3.5.2.9
   2 H2O + ATP + 5-oxo-L-prolinate <=> H(+) + ADP + L-glutamate + phosphate  (intracellular)

16. RX:glutathione R-transferase, EC 2.5.1.18
   hexyl group + R-S-Glutathione <=> glutathione + RX  (intracellular)
   Genes: SC1469 or SC4146

17. gamma-L-glutamyl-L-cysteinyl-glycine:spermidine ligase (ADP-forming), EC 6.3.1.8, 6.3.1.9
   H(+) + glutathionylspermidinium(2+) + ADP + phosphate <=> spermidine(3+) + ATP + glutathione  (intracellular)
   Genes: SC3080 or MetaCyc_GH9O_3911_MONOMER

18. gamma-L-glutamyl-L-cysteinyl-glycine:spermidine amidase, EC 3.5.1.-, 3.5.1.78
   spermidine(3+) + glutathione <=> glutathionylspermidinium(2+) + H2O  (intracellular)
   Genes: SC3080 or MetaCyc_GH9O_3911_MONOMER

19. S-adenosylmethioninamine:putrescine 3-aminopropyltransferase, EC 2.5.1.16
   H(+) + spermidine(3+) + 5'-S-methyl-5'-thioadenosine <=> putrescine + S-adenosylmethioninaminium  (intracellular)
   Genes: SC0166 or MetaCyc_GH9O_204_MONOMER

20. S-adenosylmethioninamine:spermidine 3-aminopropyltransferase, EC 2.5.1.16, 2.5.1.22
   H(+) + 5'-S-methyl-5'-thioadenosine + spermine(4+) <=> spermidine(3+) + S-adenosylmethioninaminium  (intracellular)
   Genes: SC0166

21. S-adenosylmethioninamine:cadaverine 3-aminopropyltransferase, EC 2.5.1.16
   H(+) + 5'-S-methyl-5'-thioadenosine + aminopropylcadaverine <=> S-adenosylmethioninaminium + cadaverine  (intracellular)
   Genes: SC0166

22. L-ornithine carboxy-lyase (putrescine-forming), EC 4.1.1.17
   H(+) + L-ornithinium(1+) <=> putrescine + CO(2)  (intracellular)
   Genes: SC0721 or SC3055 or MetaCyc_GH9O_2833_MONOMER or MetaCyc_GH9O_3872_MONOMER

Genes: SC2091, MetaCyc_GH9O_949_MONOMER, SC1891, MetaCyc_GH9O_1280_MONOMER, SC0166, MetaCyc_GH9O_204_MONOMER, SC0721, SC3055, MetaCyc_GH9O_2833_MONOMER, MetaCyc_GH9O_3872_MONOMER, SC1010, SC4333, SC2531, SC0317, SC3480, SC1360, MetaCyc_GH9O_1993_MONOMER, SC1189, SC3035, MetaCyc_GH9O_3850_MONOMER, SC2753, MetaCyc_GH9O_3495_MONOMER, MetaCyc_GH9O_3279_MONOMER, MetaCyc_GH9O_4401_MONOMER, SC1469, SC4146, SC3080, MetaCyc_GH9O_3911_MONOMER, SC3526, MetaCyc_GH9O_4455_MONOMER